Cardiolipin Biosynthesis CL(13:0/15:0/a-17:0/a-25:0) (SMP0666771)

Organism: Rattus norvegicus
Category: Metabolite Pathway / Metabolic
Propagated by homology from SMP0226057

Summary:
Cardiolipin (CL) is an important component of the inner mitochondrial membrane where it constitutes about 20% of the total lipid composition. It is essential for the optimal function of numerous enzymes that are involved in mitochondrial energy metabolism (Wikipedia). Cardiolipin biosynthesis occurs mainly in the mitochondria, but there also exists an alternative synthesis route for CDP-diacylglycerol that takes place in the endoplasmic reticulum. This second route may supplement this pathway. All membrane-localized enzymes are coloured dark green in the image. First, dihydroxyacetone phosphate (or glycerone phosphate) from glycolysis is used by the cytosolic enzyme glycerol-3-phosphate dehydrogenase [NAD(+)] to synthesize sn-glycerol 3-phosphate. Second, the mitochondrial outer membrane enzyme glycerol-3-phosphate acyltransferase esterifies an acyl-group to the sn-1 position of sn-glycerol 3-phosphate to form 1-acyl-sn-glycerol 3-phosphate (lysophosphatidic acid or LPA). Third, the enzyme 1-acyl-sn-glycerol-3-phosphate acyltransferase converts LPA into phosphatidic acid (PA or 1,2-diacyl-sn-glycerol 3-phosphate) by esterifying an acyl-group to the sn-2 position of the glycerol backbone. PA is then transferred to the inner mitochondrial membrane to continue cardiolipin synthesis. Fourth, magnesium-dependent phosphatidate cytidylyltransferase catalyzes the conversion of PA into CDP-diacylglycerol. Fifth, CDP-diacylglycerol--glycerol-3-phosphate 3-phosphatidyltransferase synthesizes phosphatidylglycerophosphate (PGP). Sixth, phosphatidylglycerophosphatase and protein-tyrosine phosphatase dephosphorylates PGP to form phosphatidylglycerol (PG). Last, cardiolipin synthase catalyzes the synthesis of cardiolipin by transferring a phosphatidyl group from a second CDP-diacylglycerol to PG. It requires a divalent metal cation cofactor.

References:
PMID 15057822, PMID 22673903, PMID 15489334, PMID 15632090